Transport reactions in Homo sapiens (part 4 of 23)
Subsystem of Generic genome-scale metabolic model of Homo sapiens (QuantitativeBiology/ai-hackathon-humangem), a genome-scale metabolic model of Homo sapiens. It holds 4018 reactions and 538 genes.

429. transport of glycine and tyrosine (cytosol to extracellular) (MAR05464)
   glycine [cytosol] + tyrosine [extracellular] <-> glycine [extracellular] + tyrosine [cytosol]
   Genes: SLC7A5
   Evidence: PMID 14770309, 14770310

430. transport of glycine and leucine (cytosol to extracellular) (MAR05466)
   glycine [cytosol] + leucine [extracellular] <-> glycine [extracellular] + leucine [cytosol]
   Genes: SLC7A5
   Evidence: PMID 14770309, 14770310

431. transport of glycine and valine (cytosol to extracellular) (MAR05469)
   glycine [cytosol] + valine [extracellular] <-> glycine [extracellular] + valine [cytosol]
   Genes: SLC7A5
   Evidence: PMID 14770309, 14770310

432. transport of glycine and threonine (cytosol to extracellular) (MAR05470)
   glycine [cytosol] + threonine [extracellular] <-> glycine [extracellular] + threonine [cytosol]
   Genes: SLC7A5 or SLC7A10 or SLC3A2
   Evidence: PMID 14770309, 14770310

433. transport of glycine and homoserine (cytosol to extracellular) (MAR05471)
   glycine [cytosol] + homoserine [extracellular] <-> glycine [extracellular] + homoserine [cytosol]
   Genes: SLC7A5
   Evidence: PMID 14770309, 14770310

434. transport of glycine and isoleucine (cytosol to extracellular) (MAR05472)
   glycine [cytosol] + isoleucine [extracellular] <-> glycine [extracellular] + isoleucine [cytosol]
   Genes: SLC7A5
   Evidence: PMID 14770309, 14770310

435. transport of glutamine and glycine (cytosol to extracellular) (MAR05588)
   glutamine [cytosol] + glycine [extracellular] + Na+ [extracellular] -> glutamine [extracellular] + glycine [cytosol] + Na+ [cytosol]
   Genes: SLC7A6
   Evidence: PMID 14770309, 14770310

436. transport of glutamine and leucine (cytosol to extracellular) (MAR05493)
   glutamine [cytosol] + leucine [extracellular] <-> glutamine [extracellular] + leucine [cytosol]
   Genes: SLC7A5
   Evidence: PMID 14770309, 14770310

437. transport of glutamine and proline (cytosol to extracellular) (MAR05494)
   glutamine [cytosol] + proline [extracellular] <-> glutamine [extracellular] + proline [cytosol]
   Genes: SLC7A5
   Evidence: PMID 14770309, 14770310

438. transport of glutamine and valine (cytosol to extracellular) (MAR05496)
   glutamine [cytosol] + valine [extracellular] <-> glutamine [extracellular] + valine [cytosol]
   Genes: SLC7A5
   Evidence: PMID 14770309, 14770310

439. transport of glutamine and threonine (cytosol to extracellular) (MAR05497)
   glutamine [cytosol] + threonine [extracellular] <-> glutamine [extracellular] + threonine [cytosol]
   Genes: SLC7A5 or SLC7A10 or SLC3A2
   Evidence: PMID 14770309, 14770310

440. transport of glutamine and homoserine (cytosol to extracellular) (MAR05498)
   glutamine [cytosol] + homoserine [extracellular] <-> glutamine [extracellular] + homoserine [cytosol]
   Genes: SLC7A5
   Evidence: PMID 14770309, 14770310

441. transport of glutamine and isoleucine (cytosol to extracellular) (MAR05499)
   glutamine [cytosol] + isoleucine [extracellular] <-> glutamine [extracellular] + isoleucine [cytosol]
   Genes: SLC7A5
   Evidence: PMID 14770309, 14770310

442. transport of glutamine and glycine (cytosol to extracellular) (MAR05617)
   glutamine [extracellular] + glycine [cytosol] + Na+ [extracellular] -> glutamine [cytosol] + glycine [extracellular] + Na+ [cytosol]
   Genes: SLC7A5
   Evidence: PMID 14770309, 14770310

443. transport of glutamine and serine (cytosol to extracellular) (MAR05634)
   glutamine [cytosol] + Na+ [extracellular] + serine [extracellular] -> glutamine [extracellular] + Na+ [cytosol] + serine [cytosol]
   Genes: SLC1A5
   Evidence: PMID 14770309, 14770310

444. transport of glutamine and serine (cytosol to extracellular) (MAR05619)
   glutamine [extracellular] + Na+ [extracellular] + serine [cytosol] -> glutamine [cytosol] + Na+ [cytosol] + serine [extracellular]
   Genes: SLC7A6 or SLC1A5
   Evidence: PMID 14770309, 14770310

445. transport of glutamine and methionine (cytosol to extracellular) (MAR05649)
   glutamine [cytosol] + methionine [extracellular] + Na+ [extracellular] -> glutamine [extracellular] + methionine [cytosol] + Na+ [cytosol]
   Genes: SLC7A5
   Evidence: PMID 14770309, 14770310

446. transport of glutamine and methionine (cytosol to extracellular) (MAR05620)
   glutamine [extracellular] + methionine [cytosol] + Na+ [extracellular] -> glutamine [cytosol] + methionine [extracellular] + Na+ [cytosol]
   Genes: SLC7A6 or SLC7A5
   Evidence: PMID 14770309, 14770310

447. transport of glutamine and tryptophan (cytosol to extracellular) (MAR05664)
   glutamine [cytosol] + Na+ [extracellular] + tryptophan [extracellular] -> glutamine [extracellular] + Na+ [cytosol] + tryptophan [cytosol]
   Genes: SLC7A6 or SLC7A5
   Evidence: PMID 14770309, 14770310

448. transport of glutamine and tryptophan (cytosol to extracellular) (MAR05621)
   glutamine [extracellular] + Na+ [extracellular] + tryptophan [cytosol] -> glutamine [cytosol] + Na+ [cytosol] + tryptophan [extracellular]
   Genes: SLC7A6 or SLC7A5
   Evidence: PMID 14770309, 14770310

449. transport of glutamine and phenylalanine (cytosol to extracellular) (MAR05679)
   glutamine [cytosol] + Na+ [extracellular] + phenylalanine [extracellular] -> glutamine [extracellular] + Na+ [cytosol] + phenylalanine [cytosol]
   Genes: SLC7A6
   Evidence: PMID 14770309, 14770310

450. transport of glutamine and phenylalanine (cytosol to extracellular) (MAR05622)
   glutamine [extracellular] + Na+ [extracellular] + phenylalanine [cytosol] -> glutamine [cytosol] + Na+ [cytosol] + phenylalanine [extracellular]
   Genes: SLC7A5
   Evidence: PMID 14770309, 14770310

451. transport of glutamine and tyrosine (cytosol to extracellular) (MAR05694)
   glutamine [cytosol] + Na+ [extracellular] + tyrosine [extracellular] -> glutamine [extracellular] + Na+ [cytosol] + tyrosine [cytosol]
   Genes: SLC7A6
   Evidence: PMID 14770309, 14770310

452. transport of glutamine and tyrosine (cytosol to extracellular) (MAR05623)
   glutamine [extracellular] + Na+ [extracellular] + tyrosine [cytosol] -> glutamine [cytosol] + Na+ [cytosol] + tyrosine [extracellular]
   Genes: SLC7A6 or SLC7A5
   Evidence: PMID 14770309, 14770310

453. transport of glutamine and leucine (cytosol to extracellular) (MAR05724)
   glutamine [cytosol] + leucine [extracellular] + Na+ [extracellular] -> glutamine [extracellular] + leucine [cytosol] + Na+ [cytosol]
   Genes: SLC7A6
   Evidence: PMID 14770309, 14770310

454. transport of glutamine and leucine (cytosol to extracellular) (MAR05625)
   glutamine [extracellular] + leucine [cytosol] + Na+ [extracellular] -> glutamine [cytosol] + leucine [extracellular] + Na+ [cytosol]
   Genes: SLC7A6 or SLC7A5
   Evidence: PMID 14770309, 14770310

455. transport of glutamine and proline (cytosol to extracellular) (MAR05739)
   glutamine [cytosol] + Na+ [extracellular] + proline [extracellular] -> glutamine [extracellular] + Na+ [cytosol] + proline [cytosol]
   Genes: SLC7A6
   Evidence: PMID 14770309, 14770310

456. transport of glutamine and proline (cytosol to extracellular) (MAR05626)
   glutamine [extracellular] + Na+ [extracellular] + proline [cytosol] -> glutamine [cytosol] + Na+ [cytosol] + proline [extracellular]
   Genes: SLC7A6 or SLC7A5
   Evidence: PMID 14770309, 14770310

457. transport of glutamine and threonine (cytosol to extracellular) (MAR05784)
   glutamine [cytosol] + Na+ [extracellular] + threonine [extracellular] -> glutamine [extracellular] + Na+ [cytosol] + threonine [cytosol]
   Genes: SLC7A6 or SLC1A5
   Evidence: PMID 14770309, 14770310

458. transport of glutamine and valine (cytosol to extracellular) (MAR05628)
   glutamine [extracellular] + Na+ [extracellular] + valine [cytosol] -> glutamine [cytosol] + Na+ [cytosol] + valine [extracellular]
   Genes: SLC7A6 or SLC7A5
   Evidence: PMID 14770309, 14770310

459. transport of glutamine and isoleucine (cytosol to extracellular) (MAR05814)
   glutamine [cytosol] + isoleucine [extracellular] + Na+ [extracellular] -> glutamine [extracellular] + isoleucine [cytosol] + Na+ [cytosol]
   Genes: SLC7A6
   Evidence: PMID 14770309, 14770310

460. transport of glutamine and threonine (cytosol to extracellular) (MAR05629)
   glutamine [extracellular] + Na+ [extracellular] + threonine [cytosol] -> glutamine [cytosol] + Na+ [cytosol] + threonine [extracellular]
   Genes: SLC7A6 or SLC1A5
   Evidence: PMID 14770309, 14770310

461. transport of glutamine and lysine (cytosol to extracellular) (MAR05909)
   glutamine [cytosol] + lysine [extracellular] -> glutamine [extracellular] + lysine [cytosol]
   Genes: SLC7A9 and SLC7A6 and SLC3A1
   Evidence: PMID 14770309, 14770310

462. transport of glutamine and homoserine (cytosol to extracellular) (MAR05630)
   glutamine [extracellular] + homoserine [cytosol] + Na+ [extracellular] -> glutamine [cytosol] + homoserine [extracellular] + Na+ [cytosol]
   Genes: SLC7A6
   Evidence: PMID 14770309, 14770310

463. transport of glutamine and ornithine (cytosol to extracellular) (MAR05941)
   glutamine [cytosol] + ornithine [extracellular] -> glutamine [extracellular] + ornithine [cytosol]
   Genes: SLC7A9 and SLC7A6 and SLC3A1
   Evidence: PMID 14770309, 14770310

464. transport of glutamine and isoleucine (cytosol to extracellular) (MAR05631)
   glutamine [extracellular] + isoleucine [cytosol] + Na+ [extracellular] -> glutamine [cytosol] + isoleucine [extracellular] + Na+ [cytosol]
   Genes: SLC7A6 or SLC7A5
   Evidence: PMID 14770309, 14770310

465. transport of glutamine and histidine (cytosol to extracellular) (MAR05957)
   glutamine [cytosol] + histidine [extracellular] -> glutamine [extracellular] + histidine [cytosol]
   Genes: SLC7A9 and SLC7A6 and SLC3A1
   Evidence: PMID 14770309, 14770310

466. transport of glutamine and lysine (cytosol to extracellular) (MAR05837)
   glutamine [extracellular] + lysine [cytosol] + Na+ [extracellular] -> glutamine [cytosol] + lysine [extracellular] + Na+ [cytosol]
   Genes: SLC7A6
   Evidence: PMID 14770309, 14770310

467. transport of glutamine (cytosol to extracellular) (MAR06380)
   glutamine [extracellular] + H+ [cytosol] + Na+ [extracellular] <-> glutamine [cytosol] + H+ [extracellular] + Na+ [cytosol]
   Genes: SLC38A5 or SLC38A3
   Evidence: PMID 12845534

468. transport of D-alanine and glutamine (cytosol to extracellular) (MAR07643)
   D-alanine [cytosol] + glutamine [extracellular] <-> D-alanine [extracellular] + glutamine [cytosol]
   Genes: SLC7A10 and SLC3A2

469. transport of D-alanine and glycine (cytosol to extracellular) (MAR07644)
   D-alanine [cytosol] + glycine [extracellular] <-> D-alanine [extracellular] + glycine [cytosol]
   Genes: SLC7A10 and SLC3A2

470. transport of D-alanine (cytosol to extracellular) (MAR07645)
   D-alanine [extracellular] + H+ [extracellular] -> D-alanine [cytosol] + H+ [cytosol]
   Genes: SLC36A1

471. transport of D-alanine (cytosol to peroxisome) (MAR07646)
   D-alanine [cytosol] -> D-alanine [peroxisome]
   Genes: SLC36A1

472. transport of D-alanine (cytosol to lysosome) (MAR08688)
   D-alanine [cytosol] + H+ [cytosol] <-> D-alanine [lysosome] + H+ [lysosome]
   Genes: SLC36A1

473. transport of D-alanine (cytosol to extracellular) (MAR09190)
   D-alanine [extracellular] -> D-alanine [cytosol]
   Genes: SLC7A10 and SLC3A2

474. transport of glycine and serine (cytosol to extracellular) (MAR05632)
   glycine [cytosol] + Na+ [extracellular] + serine [extracellular] -> glycine [extracellular] + Na+ [cytosol] + serine [cytosol]
   Genes: SLC7A6 or SLC7A5
   Evidence: PMID 14770309, 14770310

475. transport of glycine and serine (cytosol to extracellular) (MAR05589)
   glycine [extracellular] + Na+ [extracellular] + serine [cytosol] -> glycine [cytosol] + Na+ [cytosol] + serine [extracellular]
   Genes: SLC7A6 or SLC7A5
   Evidence: PMID 14770309, 14770310

476. transport of glycine and methionine (cytosol to extracellular) (MAR05647)
   glycine [cytosol] + methionine [extracellular] + Na+ [extracellular] -> glycine [extracellular] + methionine [cytosol] + Na+ [cytosol]
   Genes: SLC7A6 or SLC7A5
   Evidence: PMID 14770309, 14770310

477. transport of glycine and methionine (cytosol to extracellular) (MAR05590)
   glycine [extracellular] + methionine [cytosol] + Na+ [extracellular] -> glycine [cytosol] + methionine [extracellular] + Na+ [cytosol]
   Genes: SLC7A6 or SLC7A5
   Evidence: PMID 14770309, 14770310

478. transport of glycine and tryptophan (cytosol to extracellular) (MAR05662)
   glycine [cytosol] + Na+ [extracellular] + tryptophan [extracellular] -> glycine [extracellular] + Na+ [cytosol] + tryptophan [cytosol]
   Genes: SLC7A6 or SLC7A5
   Evidence: PMID 14770309, 14770310

479. transport of glycine and tryptophan (cytosol to extracellular) (MAR05591)
   glycine [extracellular] + Na+ [extracellular] + tryptophan [cytosol] -> glycine [cytosol] + Na+ [cytosol] + tryptophan [extracellular]
   Genes: SLC7A6 or SLC7A5
   Evidence: PMID 14770309, 14770310

480. transport of glycine and phenylalanine (cytosol to extracellular) (MAR05677)
   glycine [cytosol] + Na+ [extracellular] + phenylalanine [extracellular] -> glycine [extracellular] + Na+ [cytosol] + phenylalanine [cytosol]
   Evidence: PMID 14770309, 14770310

481. transport of glycine and phenylalanine (cytosol to extracellular) (MAR05592)
   glycine [extracellular] + Na+ [extracellular] + phenylalanine [cytosol] -> glycine [cytosol] + Na+ [cytosol] + phenylalanine [extracellular]
   Genes: SLC7A6 or SLC7A5
   Evidence: PMID 14770309, 14770310

482. transport of glycine and tyrosine (cytosol to extracellular) (MAR05692)
   glycine [cytosol] + Na+ [extracellular] + tyrosine [extracellular] -> glycine [extracellular] + Na+ [cytosol] + tyrosine [cytosol]
   Evidence: PMID 14770309, 14770310

483. transport of glycine and tyrosine (cytosol to extracellular) (MAR05593)
   glycine [extracellular] + Na+ [extracellular] + tyrosine [cytosol] -> glycine [cytosol] + Na+ [cytosol] + tyrosine [extracellular]
   Genes: SLC7A5
   Evidence: PMID 14770309, 14770310

484. transport of glycine and leucine (cytosol to extracellular) (MAR05722)
   glycine [cytosol] + leucine [extracellular] + Na+ [extracellular] -> glycine [extracellular] + leucine [cytosol] + Na+ [cytosol]
   Genes: SLC7A6
   Evidence: PMID 14770309, 14770310

485. transport of glycine and leucine (cytosol to extracellular) (MAR05595)
   glycine [extracellular] + leucine [cytosol] + Na+ [extracellular] -> glycine [cytosol] + leucine [extracellular] + Na+ [cytosol]
   Genes: SLC7A6 or SLC7A5
   Evidence: PMID 14770309, 14770310

486. transport of glycine and proline (cytosol to extracellular) (MAR05737)
   glycine [cytosol] + Na+ [extracellular] + proline [extracellular] -> glycine [extracellular] + Na+ [cytosol] + proline [cytosol]
   Evidence: PMID 14770309, 14770310

487. transport of glycine and proline (cytosol to extracellular) (MAR05596)
   glycine [extracellular] + Na+ [extracellular] + proline [cytosol] -> glycine [cytosol] + Na+ [cytosol] + proline [extracellular]
   Genes: SLC7A6 or SLC7A5
   Evidence: PMID 14770309, 14770310

488. transport of glycine and valine (cytosol to extracellular) (MAR05767)
   glycine [cytosol] + Na+ [extracellular] + valine [extracellular] -> glycine [extracellular] + Na+ [cytosol] + valine [cytosol]
   Genes: SLC7A6
   Evidence: PMID 14770309, 14770310

489. transport of glycine and valine (cytosol to extracellular) (MAR05598)
   glycine [extracellular] + Na+ [extracellular] + valine [cytosol] -> glycine [cytosol] + Na+ [cytosol] + valine [extracellular]
   Genes: SLC7A6 or SLC7A5
   Evidence: PMID 14770309, 14770310

490. transport of glycine and threonine (cytosol to extracellular) (MAR05782)
   glycine [cytosol] + Na+ [extracellular] + threonine [extracellular] -> glycine [extracellular] + Na+ [cytosol] + threonine [cytosol]
   Genes: SLC7A6
   Evidence: PMID 14770309, 14770310

491. transport of glycine and threonine (cytosol to extracellular) (MAR05599)
   glycine [extracellular] + Na+ [extracellular] + threonine [cytosol] -> glycine [cytosol] + Na+ [cytosol] + threonine [extracellular]
   Evidence: PMID 14770309, 14770310

492. transport of glycine and homoserine (cytosol to extracellular) (MAR05797)
   glycine [cytosol] + homoserine [extracellular] + Na+ [extracellular] -> glycine [extracellular] + homoserine [cytosol] + Na+ [cytosol]
   Evidence: PMID 14770309, 14770310

493. transport of glycine and homoserine (cytosol to extracellular) (MAR05600)
   glycine [extracellular] + homoserine [cytosol] + Na+ [extracellular] -> glycine [cytosol] + homoserine [extracellular] + Na+ [cytosol]
   Genes: SLC7A5
   Evidence: PMID 14770309, 14770310

494. transport of glycine and isoleucine (cytosol to extracellular) (MAR05812)
   glycine [cytosol] + isoleucine [extracellular] + Na+ [extracellular] -> glycine [extracellular] + isoleucine [cytosol] + Na+ [cytosol]
   Genes: SLC7A6
   Evidence: PMID 14770309, 14770310

495. transport of glycine and isoleucine (cytosol to extracellular) (MAR05601)
   glycine [extracellular] + isoleucine [cytosol] + Na+ [extracellular] -> glycine [cytosol] + isoleucine [extracellular] + Na+ [cytosol]
   Genes: SLC7A6 or SLC7A5
   Evidence: PMID 14770309, 14770310

496. transport of glycine and ornithine (cytosol to extracellular) (MAR05939)
   glycine [cytosol] + ornithine [extracellular] -> glycine [extracellular] + ornithine [cytosol]
   Genes: SLC7A9 and SLC7A6 and SLC3A1
   Evidence: PMID 14770309, 14770310

497. transport of glycine and ornithine (cytosol to extracellular) (MAR05829)
   glycine [extracellular] + Na+ [extracellular] + ornithine [cytosol] -> glycine [cytosol] + Na+ [cytosol] + ornithine [extracellular]
   Genes: SLC7A6
   Evidence: PMID 14770309, 14770310

498. transport of glycine and histidine (cytosol to extracellular) (MAR05955)
   glycine [cytosol] + histidine [extracellular] -> glycine [extracellular] + histidine [cytosol]
   Genes: SLC7A9 and SLC7A6 and SLC3A1
   Evidence: PMID 14770309, 14770310

499. transport of glycine and histidine (cytosol to extracellular) (MAR05830)
   glycine [extracellular] + histidine [cytosol] + Na+ [extracellular] -> glycine [cytosol] + histidine [extracellular] + Na+ [cytosol]
   Genes: SLC7A6
   Evidence: PMID 14770309, 14770310

500. transport of glycine (cytosol to extracellular) (MAR07737)
   ATP [cytosol] + 3 glycine [cytosol] + H2O [cytosol] -> ADP [cytosol] + 3 glycine [extracellular] + H+ [cytosol] + Pi [cytosol]
   Genes: SLC32A1

501. transport of glycine (cytosol to extracellular) (MAR06371)
   glycine [extracellular] + H+ [extracellular] -> glycine [cytosol] + H+ [cytosol]
   Genes: SLC36A1 or SLC36A3 or SLC36A2
   Evidence: PMID 12748860

502. transport of D-serine and glycine (cytosol to extracellular) (MAR08734)
   D-serine [cytosol] + glycine [extracellular] <-> D-serine [extracellular] + glycine [cytosol]
   Genes: SLC7A10 and SLC3A2

503. transport of D-serine and glutamine (cytosol to extracellular) (MAR08733)
   D-serine [cytosol] + glutamine [extracellular] <-> D-serine [extracellular] + glutamine [cytosol]
   Genes: SLC7A10 and SLC3A2

504. transport of D-serine (cytosol to extracellular) (MAR09191)
   D-serine [extracellular] -> D-serine [cytosol]
   Genes: SLC7A10 and SLC3A2

505. transport of glycine (cytosol to extracellular) (MAR09606)
   glycine [extracellular] + H+ [cytosol] + Na+ [extracellular] -> glycine [cytosol] + H+ [extracellular] + Na+ [cytosol]
   Genes: SLC38A5

506. transport of chloride and glycine (cytosol to extracellular) (MAR09616)
   chloride [extracellular] + glycine [extracellular] + Na+ [extracellular] -> chloride [cytosol] + glycine [cytosol] + Na+ [cytosol]
   Genes: SLC6A5 or SLC6A9

507. transport of histidine and ornithine (cytosol to extracellular) (MAR05585)
   histidine [cytosol] + ornithine [extracellular] <-> histidine [extracellular] + ornithine [cytosol]
   Genes: SLC7A6 or SLC7A5
   Evidence: PMID 14770309, 14770310

508. transport of histidine and serine (cytosol to extracellular) (MAR05958)
   histidine [extracellular] + serine [cytosol] -> histidine [cytosol] + serine [extracellular]
   Genes: SLC7A9 and SLC7A6 and SLC3A1
   Evidence: PMID 14770309, 14770310

509. transport of glutamine and histidine (cytosol to extracellular) (MAR05840)
   glutamine [extracellular] + histidine [cytosol] + Na+ [extracellular] -> glutamine [cytosol] + histidine [extracellular] + Na+ [cytosol]
   Genes: SLC7A6
   Evidence: PMID 14770309, 14770310

510. transport of histidine and methionine (cytosol to extracellular) (MAR05959)
   histidine [extracellular] + methionine [cytosol] -> histidine [cytosol] + methionine [extracellular]
   Genes: SLC7A9 and SLC7A6 and SLC3A1
   Evidence: PMID 14770309, 14770310

511. transport of histidine and serine (cytosol to extracellular) (MAR05845)
   histidine [cytosol] + Na+ [extracellular] + serine [extracellular] -> histidine [extracellular] + Na+ [cytosol] + serine [cytosol]
   Genes: SLC7A6
   Evidence: PMID 14770309, 14770310

512. transport of histidine and tryptophan (cytosol to extracellular) (MAR05960)
   histidine [extracellular] + tryptophan [cytosol] -> histidine [cytosol] + tryptophan [extracellular]
   Genes: SLC7A9 and SLC7A6 and SLC3A1
   Evidence: PMID 14770309, 14770310

513. transport of histidine and methionine (cytosol to extracellular) (MAR05850)
   histidine [cytosol] + methionine [extracellular] + Na+ [extracellular] -> histidine [extracellular] + methionine [cytosol] + Na+ [cytosol]
   Genes: SLC7A6
   Evidence: PMID 14770309, 14770310

514. transport of histidine and phenylalanine (cytosol to extracellular) (MAR05961)
   histidine [extracellular] + phenylalanine [cytosol] -> histidine [cytosol] + phenylalanine [extracellular]
   Genes: SLC7A9 and SLC7A6 and SLC3A1
   Evidence: PMID 14770309, 14770310

515. transport of histidine and tryptophan (cytosol to extracellular) (MAR05855)
   histidine [cytosol] + Na+ [extracellular] + tryptophan [extracellular] -> histidine [extracellular] + Na+ [cytosol] + tryptophan [cytosol]
   Genes: SLC7A6
   Evidence: PMID 14770309, 14770310

516. transport of histidine and tyrosine (cytosol to extracellular) (MAR05962)
   histidine [extracellular] + tyrosine [cytosol] -> histidine [cytosol] + tyrosine [extracellular]
   Genes: SLC7A9 and SLC7A6 and SLC3A1
   Evidence: PMID 14770309, 14770310

517. transport of histidine and phenylalanine (cytosol to extracellular) (MAR05860)
   histidine [cytosol] + Na+ [extracellular] + phenylalanine [extracellular] -> histidine [extracellular] + Na+ [cytosol] + phenylalanine [cytosol]
   Genes: SLC7A6
   Evidence: PMID 14770309, 14770310

518. transport of histidine and leucine (cytosol to extracellular) (MAR05964)
   histidine [extracellular] + leucine [cytosol] -> histidine [cytosol] + leucine [extracellular]
   Genes: SLC7A9 and SLC7A6 and SLC3A1
   Evidence: PMID 14770309, 14770310

519. transport of histidine and tyrosine (cytosol to extracellular) (MAR05865)
   histidine [cytosol] + Na+ [extracellular] + tyrosine [extracellular] -> histidine [extracellular] + Na+ [cytosol] + tyrosine [cytosol]
   Genes: SLC7A6
   Evidence: PMID 14770309, 14770310

520. transport of histidine and proline (cytosol to extracellular) (MAR05965)
   histidine [extracellular] + proline [cytosol] -> histidine [cytosol] + proline [extracellular]
   Genes: SLC7A9 and SLC7A6 and SLC3A1
   Evidence: PMID 14770309, 14770310

521. transport of cysteine and histidine (cytosol to extracellular) (MAR05870)
   cysteine [extracellular] + histidine [cytosol] + Na+ [extracellular] -> cysteine [cytosol] + histidine [extracellular] + Na+ [cytosol]
   Genes: SLC7A6
   Evidence: PMID 14770309, 14770310

522. transport of asparagine and histidine (cytosol to extracellular) (MAR05966)
   asparagine [cytosol] + histidine [extracellular] -> asparagine [extracellular] + histidine [cytosol]
   Genes: SLC7A9 and SLC7A6 and SLC3A1
   Evidence: PMID 14770309, 14770310

523. transport of histidine and leucine (cytosol to extracellular) (MAR05875)
   histidine [cytosol] + leucine [extracellular] + Na+ [extracellular] -> histidine [extracellular] + leucine [cytosol] + Na+ [cytosol]
   Genes: SLC7A6
   Evidence: PMID 14770309, 14770310

524. transport of histidine and valine (cytosol to extracellular) (MAR05967)
   histidine [extracellular] + valine [cytosol] -> histidine [cytosol] + valine [extracellular]
   Genes: SLC7A9 and SLC7A6 and SLC3A1
   Evidence: PMID 14770309, 14770310

525. transport of histidine and proline (cytosol to extracellular) (MAR05880)
   histidine [cytosol] + Na+ [extracellular] + proline [extracellular] -> histidine [extracellular] + Na+ [cytosol] + proline [cytosol]
   Genes: SLC7A6
   Evidence: PMID 14770309, 14770310

526. transport of histidine and threonine (cytosol to extracellular) (MAR05968)
   histidine [extracellular] + threonine [cytosol] -> histidine [cytosol] + threonine [extracellular]
   Genes: SLC7A9 and SLC7A6 and SLC3A1
   Evidence: PMID 14770309, 14770310

527. transport of histidine and valine (cytosol to extracellular) (MAR05890)
   histidine [cytosol] + Na+ [extracellular] + valine [extracellular] -> histidine [extracellular] + Na+ [cytosol] + valine [cytosol]
   Genes: SLC7A6
   Evidence: PMID 14770309, 14770310

528. transport of histidine and homoserine (cytosol to extracellular) (MAR05969)
   histidine [extracellular] + homoserine [cytosol] -> histidine [cytosol] + homoserine [extracellular]
   Genes: SLC7A9 and SLC7A6 and SLC3A1
   Evidence: PMID 14770309, 14770310

529. transport of histidine and threonine (cytosol to extracellular) (MAR05895)
   histidine [cytosol] + Na+ [extracellular] + threonine [extracellular] -> histidine [extracellular] + Na+ [cytosol] + threonine [cytosol]
   Genes: SLC7A6
   Evidence: PMID 14770309, 14770310

530. transport of histidine and isoleucine (cytosol to extracellular) (MAR05970)
   histidine [extracellular] + isoleucine [cytosol] -> histidine [cytosol] + isoleucine [extracellular]
   Genes: SLC7A9 and SLC7A6 and SLC3A1
   Evidence: PMID 14770309, 14770310

531. transport of histidine and homoserine (cytosol to extracellular) (MAR05900)
   histidine [cytosol] + homoserine [extracellular] + Na+ [extracellular] -> histidine [extracellular] + homoserine [cytosol] + Na+ [cytosol]
   Genes: SLC7A6
   Evidence: PMID 14770309, 14770310

532. transport of histidine (cytosol to extracellular) (MAR06384)
   H+ [cytosol] + histidine [extracellular] + Na+ [extracellular] -> H+ [extracellular] + histidine [cytosol] + Na+ [cytosol]
   Genes: SLC38A5 or SLC38A2
   Evidence: PMID 12845534

533. transport of histidine and isoleucine (cytosol to extracellular) (MAR05905)
   histidine [cytosol] + isoleucine [extracellular] + Na+ [extracellular] -> histidine [extracellular] + isoleucine [cytosol] + Na+ [cytosol]
   Genes: SLC7A6
   Evidence: PMID 14770309, 14770310

534. Transport of L-Histidine by Y+Lat1 Or Y+Lat2 Transporters (MAR07102)
   arginine [cytosol] + histidine [extracellular] + Na+ [extracellular] -> arginine [extracellular] + histidine [cytosol] + Na+ [cytosol]
   Genes: (SLC7A6 and SLC3A2) or (SLC7A7 and SLC3A2)
   Evidence: PMID 11546643, 18195088

535. transport of arginine and chloride (cytosol to extracellular) (MAR09592)
   arginine [extracellular] + chloride [extracellular] + 2 Na+ [extracellular] -> arginine [cytosol] + chloride [cytosol] + 2 Na+ [cytosol]
   Genes: SLC6A14

536. transport of arginine (cytosol to mitochondria) (MAR06323)
   arginine [cytosol] + H+ [inner mitochondria] -> arginine [mitochondria] + H+ [mitochondria]
   Genes: SLC25A15 or SLC25A2
   Evidence: PMID 14598172, 18406340

537. Transport of Alanine by Y+Lat1 Or Y+Lat2 with Symporter of H (MAR06863)
   alanine [extracellular] + arginine [cytosol] + H+ [extracellular] -> alanine [cytosol] + arginine [extracellular] + H+ [cytosol]
   Genes: (SLC7A6 and SLC3A2) or (SLC7A7 and SLC3A2)
   Evidence: PMID 11546643, 18195088

538. Arginine Transport by B0At3 (MAR09871)
   arginine [extracellular] + chloride [extracellular] + Na+ [extracellular] -> arginine [cytosol] + chloride [cytosol] + Na+ [cytosol]
   Genes: CLTRN and SLC6A18

539. Transport of Glutamine by Y+Lat1 Or Y+Lat2 with Symporter of H (MAR06897)
   arginine [cytosol] + glutamine [extracellular] + H+ [extracellular] -> arginine [extracellular] + glutamine [cytosol] + H+ [cytosol]
   Genes: (SLC7A6 and SLC3A2) or (SLC7A7 and SLC3A2)
   Evidence: PMID 11546643, 18195088

540. Putrescine Export via Putrescine/Arginine Antiporter (MAR11804), EC 7.6.2.2
   arginine [extracellular] + putrescine [cytosol] -> arginine [cytosol] + putrescine [extracellular]
   Genes: SLC7A7 and SLC3A2

541. Transport of Histidine by Y+Lat1 Or Y+Lat2 with Symporter of H (MAR07105)
   arginine [cytosol] + H+ [extracellular] + histidine [extracellular] -> arginine [extracellular] + H+ [cytosol] + histidine [cytosol]
   Genes: (SLC7A6 and SLC3A2) or (SLC7A7 and SLC3A2)
   Evidence: PMID 11546643, 18195088

542. Transport by Y+Lat-2 into Extracellular Space (MAR11810)
   arginine [extracellular] + N1-acetylspermidine [cytosol] -> arginine [cytosol] + N1-acetylspermidine [extracellular]
   Genes: SLC7A6 and SLC3A2
   Evidence: PMID 18660501

543. Transport of Leucine by Y+Lat1 Or Y+Lat2 with Symporter of H (MAR07151)
   arginine [cytosol] + H+ [extracellular] + leucine [extracellular] -> arginine [extracellular] + H+ [cytosol] + leucine [cytosol]
   Genes: (SLC7A6 and SLC3A2) or (SLC7A7 and SLC3A2)
   Evidence: PMID 11546643, 18195088

544. Transport of L-Leucine, Mitochondrial (MAR01480), EC 1.1.1.28
   leucine [cytosol] <-> leucine [mitochondria]
   Evidence: PMID 11004451

545. transport of leucine (cytosol to extracellular) (MAR05085)
   leucine [cytosol] <-> leucine [extracellular]
   Genes: (SLC7A8 and SLC3A2) or SLC7A5 or SLC36A1 or SLC43A1 or SLC7A7 or SLC43A2
   Evidence: PMID 12930836, 16288981, 911815, 10049700, 10574970, 11389679, 11557028, 11564694, 12824232, 14574404

546. transport of leucine (cytosol to extracellular) (MAR05315)
   leucine [extracellular] + Na+ [extracellular] -> leucine [cytosol] + Na+ [cytosol]
   Genes: SLC6A15 or SLC38A1 or SLC38A2 or SLC38A4 or SLC3A2 or SLC6A19
   Evidence: PMID 12930836, 17322374

547. transport of leucine (cytosol to mitochondria) (MAR05109)
   H+ [inner mitochondria] + leucine [cytosol] -> H+ [mitochondria] + leucine [mitochondria]

548. transport of leucine and serine (cytosol to extracellular) (MAR05505)
   leucine [cytosol] + serine [extracellular] <-> leucine [extracellular] + serine [cytosol]
   Genes: SLC7A5
   Evidence: PMID 14770309, 14770310

549. transport of leucine and methionine (cytosol to extracellular) (MAR05516)
   leucine [cytosol] + methionine [extracellular] <-> leucine [extracellular] + methionine [cytosol]
   Genes: SLC7A5 and SLC3A2
   Evidence: PMID 14770309, 14770310

550. transport of leucine and tryptophan (cytosol to extracellular) (MAR05526)
   leucine [cytosol] + tryptophan [extracellular] <-> leucine [extracellular] + tryptophan [cytosol]
   Genes: SLC7A5
   Evidence: PMID 14770309, 14770310

551. transport of leucine and phenylalanine (cytosol to extracellular) (MAR05535)
   leucine [cytosol] + phenylalanine [extracellular] <-> leucine [extracellular] + phenylalanine [cytosol]
   Genes: SLC7A5
   Evidence: PMID 14770309, 14770310

552. transport of leucine and tyrosine (cytosol to extracellular) (MAR05543)
   leucine [cytosol] + tyrosine [extracellular] <-> leucine [extracellular] + tyrosine [cytosol]
   Genes: SLC7A5
   Evidence: PMID 14770309, 14770310

553. transport of leucine and proline (cytosol to extracellular) (MAR05557)
   leucine [cytosol] + proline [extracellular] <-> leucine [extracellular] + proline [cytosol]
   Genes: SLC7A5
   Evidence: PMID 14770309, 14770310

554. transport of leucine and valine (cytosol to extracellular) (MAR05559)
   leucine [cytosol] + valine [extracellular] <-> leucine [extracellular] + valine [cytosol]
   Genes: SLC7A5
   Evidence: PMID 14770309, 14770310

555. transport of leucine and threonine (cytosol to extracellular) (MAR05560)
   leucine [cytosol] + threonine [extracellular] <-> leucine [extracellular] + threonine [cytosol]
   Genes: SLC7A5
   Evidence: PMID 14770309, 14770310

556. transport of homoserine and leucine (cytosol to extracellular) (MAR05561)
   homoserine [cytosol] + leucine [extracellular] <-> homoserine [extracellular] + leucine [cytosol]
   Genes: SLC7A5
   Evidence: PMID 14770309, 14770310

557. transport of homoserine (cytosol to extracellular) (MAR05441)
   homoserine [cytosol] <-> homoserine [extracellular]
   Genes: SLC43A1
   Evidence: PMID 12930836, 16288981, 911815, 10049700, 10574970, 11389679, 11557028, 11564694, 12824232, 14574404

558. transport of homoserine and serine (cytosol to extracellular) (MAR05510)
   homoserine [cytosol] + serine [extracellular] <-> homoserine [extracellular] + serine [cytosol]
   Genes: SLC7A5
   Evidence: PMID 14770309, 14770310

559. transport of homoserine and methionine (cytosol to extracellular) (MAR05521)
   homoserine [cytosol] + methionine [extracellular] <-> homoserine [extracellular] + methionine [cytosol]
   Genes: SLC7A5
   Evidence: PMID 14770309, 14770310

560. transport of homoserine and tryptophan (cytosol to extracellular) (MAR05531)
   homoserine [cytosol] + tryptophan [extracellular] <-> homoserine [extracellular] + tryptophan [cytosol]
   Genes: SLC7A5
   Evidence: PMID 14770309, 14770310

561. transport of homoserine and phenylalanine (cytosol to extracellular) (MAR05540)
   homoserine [cytosol] + phenylalanine [extracellular] <-> homoserine [extracellular] + phenylalanine [cytosol]
   Genes: SLC7A5
   Evidence: PMID 14770309, 14770310

562. transport of homoserine and tyrosine (cytosol to extracellular) (MAR05548)
   homoserine [cytosol] + tyrosine [extracellular] <-> homoserine [extracellular] + tyrosine [cytosol]
   Genes: SLC7A5
   Evidence: PMID 14770309, 14770310

563. transport of homoserine and proline (cytosol to extracellular) (MAR05566)
   homoserine [cytosol] + proline [extracellular] <-> homoserine [extracellular] + proline [cytosol]
   Evidence: PMID 14770309, 14770310

564. transport of homoserine and valine (cytosol to extracellular) (MAR05573)
   homoserine [cytosol] + valine [extracellular] <-> homoserine [extracellular] + valine [cytosol]
   Genes: SLC7A5
   Evidence: PMID 14770309, 14770310

565. transport of homoserine and threonine (cytosol to extracellular) (MAR05575)
   homoserine [cytosol] + threonine [extracellular] <-> homoserine [extracellular] + threonine [cytosol]
   Evidence: PMID 14770309, 14770310

566. transport of homoserine and isoleucine (cytosol to extracellular) (MAR05577)
   homoserine [cytosol] + isoleucine [extracellular] <-> homoserine [extracellular] + isoleucine [cytosol]
   Genes: SLC7A5
   Evidence: PMID 14770309, 14770310

567. transport of homoserine and serine (cytosol to extracellular) (MAR05800)
   homoserine [extracellular] + Na+ [extracellular] + serine [cytosol] -> homoserine [cytosol] + Na+ [cytosol] + serine [extracellular]
   Evidence: PMID 14770309, 14770310

568. transport of homoserine and serine (cytosol to extracellular) (MAR05645)
   homoserine [cytosol] + Na+ [extracellular] + serine [extracellular] -> homoserine [extracellular] + Na+ [cytosol] + serine [cytosol]
   Genes: SLC7A5
   Evidence: PMID 14770309, 14770310

569. transport of homoserine and proline (cytosol to extracellular) (MAR05807)
   homoserine [extracellular] + Na+ [extracellular] + proline [cytosol] -> homoserine [cytosol] + Na+ [cytosol] + proline [extracellular]
   Evidence: PMID 14770309, 14770310

570. transport of homoserine and methionine (cytosol to extracellular) (MAR05660)
   homoserine [cytosol] + methionine [extracellular] + Na+ [extracellular] -> homoserine [extracellular] + methionine [cytosol] + Na+ [cytosol]
   Genes: SLC7A5
   Evidence: PMID 14770309, 14770310

571. transport of homoserine and threonine (cytosol to extracellular) (MAR05810)
   homoserine [extracellular] + Na+ [extracellular] + threonine [cytosol] -> homoserine [cytosol] + Na+ [cytosol] + threonine [extracellular]
   Evidence: PMID 14770309, 14770310

572. transport of homoserine and tryptophan (cytosol to extracellular) (MAR05675)
   homoserine [cytosol] + Na+ [extracellular] + tryptophan [extracellular] -> homoserine [extracellular] + Na+ [cytosol] + tryptophan [cytosol]
   Genes: SLC7A5
   Evidence: PMID 14770309, 14770310

573. transport of homoserine and lysine (cytosol to extracellular) (MAR05897)
   homoserine [extracellular] + lysine [cytosol] + Na+ [extracellular] -> homoserine [cytosol] + lysine [extracellular] + Na+ [cytosol]
   Genes: SLC7A6
   Evidence: PMID 14770309, 14770310

574. transport of homoserine and phenylalanine (cytosol to extracellular) (MAR05690)
   homoserine [cytosol] + Na+ [extracellular] + phenylalanine [extracellular] -> homoserine [extracellular] + Na+ [cytosol] + phenylalanine [cytosol]
   Evidence: PMID 14770309, 14770310

575. transport of homoserine and ornithine (cytosol to extracellular) (MAR05899)
   homoserine [extracellular] + Na+ [extracellular] + ornithine [cytosol] -> homoserine [cytosol] + Na+ [cytosol] + ornithine [extracellular]
   Genes: SLC7A6
   Evidence: PMID 14770309, 14770310

576. transport of homoserine and tyrosine (cytosol to extracellular) (MAR05705)
   homoserine [cytosol] + Na+ [extracellular] + tyrosine [extracellular] -> homoserine [extracellular] + Na+ [cytosol] + tyrosine [cytosol]
   Evidence: PMID 14770309, 14770310